# L-Alanine Metabolism (SMP0509851)

Organism: Escherichia coli K-12
Category: Metabolite Pathway / Metabolic
Propagated by homology from SMP0000810

## Summary
L-alanine is an essential component of proteins and peptidoglycan. The latter also contains about three molecules of D-alanine for every L-alanine. Only about 10 percent of the total alanine synthesized flows into peptidoglycan.There are at least 3 ways to begin the biosynthesis of alanine. The first method for alanine biosynthesis begins with L-cysteine produced from L-cysteine biosynthesis pathway. L-cysteine reacts with an [L-cysteine desulfurase] L-cysteine persulfide through a cysteine desulfurase resulting in a release of [L-cysteine desulfurase] l-cysteine persulfide and L-alanine. The second method starts with pyruvic acid reacting with L-glutamic acid through a glutamate-pyruvate aminotransferase resulting in a oxoglutaric acid and L-alanine. The third method starts with L-glutamic acid interacting with Alpha-ketoisovaleric acid through a valine transaminase resulting in an oxoglutaric acid and L-valine. L-valine reacts with pyruvic acid through a valine-pyruvate aminotransferase resulting Alpha-ketoisovaleric acid and L-alanine. This first step of the pathway, which can be catalyzed by either of two racemases (biosynthetic or catabolic), also serves an essential role in biosynthesis because its product, D-alanine, is an essential component of cell wall peptidoglycan (murein). D-alanine is metabolized by an ATP driven D-alanine ligase A and B resulting in D-alanyl-D-alanine. This product is incorporated into the peptidoglycan biosynthesis. L-alanine is metabolized with alanine racemase, either catabolic or metabolic resulting in a D-alanine. This compound reacts with water and a quinone through a D-amino acid dehydrogenase resulting in Pyruvic acid, hydroquinone and ammonium, thus entering the central metabolism and thereby can serve as a total source of carbon and energy. The role of the dadX racemase is degradative and dadX racemase can be induced by alanine and is subject to catabolite repression.

## References
PMID 3528126, PMID 1630901, PMID 9278503, PMID 1993184, PMID 16738553, PMID 9205837, PMID 2825136, PMID 6373721, PMID 8041620, PMID 3897211, PMID 392469, PMID 3550695, PMID 7906689, PMID 8905232, PMID 10781607